Propanoate metabolism in Bacteroidales bacterium M1 (metagenomic species pangenome msp_1475)
Subsystem of Gut microbiome atlas model msp_1475, a genome-scale metabolic model of Bacteroidales bacterium M1 (metagenomic species pangenome msp_1475). It holds 7 reactions.
The model file names no subsystems; reactions are grouped by the subsystem or pathway that their identifiers have in BiGG, VMH, KEGG or MetaCyc, so a group may be only a fragment of its pathway.

1. 2-Hydroxybutyrate:NAD+ oxidoreductase, EC 1.1.1.27
   NADH + H+ + 2-Oxobutyrate → NAD + 2-Hydroxybutyrate  (cytosol)

2. Acetoacetyl-CoA:acetate CoA-transferase, EC 2.8.3.8
   Acetate + Acetoacetyl-CoA ⇌ Acetyl-CoA + Acetoacetate  (cytosol)

3. Propane-1,2-diol:NAD+ oxidoreductase, EC 1.1.1.77
   NADH + H+ + L-Lactaldehyde → NAD + 1,2-Propanediol  (cytosol)

4. Acetyl-CoA:formate C-acetyltransferase, EC 2.3.1.54
   CoA + 2-Oxobutyrate → Formate + Propionyl-CoA  (cytosol)

5. acetyl-CoA:phosphate acetyltransferase, EC 2.3.1.8
   Phosphate + H+ + Propionyl-CoA ⇌ CoA + Propionyl phosphate  (cytosol)

6. ATP:acetate phosphotransferase, EC 2.7.2.1, 2.7.2.15
   ADP + Propionyl phosphate → ATP + H+ + Propionate  (cytosol)

7. Propanoyl-CoA:(acceptor) 2,3-oxidoreductase, EC 1.3.99.3
   Propionyl-CoA + Electron-transferring flavoprotein ⇌ Acrylyl-CoA + Reduced electron-transferring flavoprotein  (cytosol)